HepG2_ecModel_protConstrained (SysBioChalmers/EnzymeConstrained_humanModels): Reactions with no subsystem (part 14 of 14)
Organism: an organism or community that the file does not name
4389 reactions and 1933 genes.

reaction | equation | compartment | EC | gene rule | PMID
prot_Q14353_exchange | -> prot_Q14353 | extracellular | - | GAMT | -
prot_Q14376_exchange | -> prot_Q14376 | extracellular | - | GALE | -
prot_Q14534_exchange | -> prot_Q14534 | extracellular | - | SQLE | -
prot_Q14562_exchange | -> prot_Q14562 | extracellular | - | DHX8 | -
prot_Q14566_exchange | -> prot_Q14566 | extracellular | - | MCM6 | -
prot_Q14642_exchange | -> prot_Q14642 | extracellular | - | INPP5A | -
prot_Q14678_exchange | -> prot_Q14678 | extracellular | - | KANK1 | -
prot_Q14739_exchange | -> prot_Q14739 | extracellular | - | LBR | -
prot_Q14839_exchange | -> prot_Q14839 | extracellular | - | CHD4 | -
prot_Q14914_exchange | -> prot_Q14914 | extracellular | - | PTGR1 | -
prot_Q15005_exchange | -> prot_Q15005 | extracellular | - | SPCS2 | -
prot_Q15031_exchange | -> prot_Q15031 | extracellular | - | LARS2 | -
prot_Q15046_exchange | -> prot_Q15046 | extracellular | - | KARS | -
prot_Q15067_exchange | -> prot_Q15067 | extracellular | - | ACOX1 | -
prot_Q15102_exchange | -> prot_Q15102 | extracellular | - | PAFAH1B3 | -
prot_Q15118_exchange | -> prot_Q15118 | extracellular | - | PDK1 | -
prot_Q15119_exchange | -> prot_Q15119 | extracellular | - | PDK2 | -
prot_Q15120_exchange | -> prot_Q15120 | extracellular | - | PDK3 | -
prot_Q15125_exchange | -> prot_Q15125 | extracellular | - | EBP | -
prot_Q15126_exchange | -> prot_Q15126 | extracellular | - | PMVK | -
prot_Q15181_exchange | -> prot_Q15181 | extracellular | - | PPA1 | -
prot_Q15185_exchange | -> prot_Q15185 | extracellular | - | PTGES3 | -
prot_Q15262_exchange | -> prot_Q15262 | extracellular | - | PTPRK | -
prot_Q15274_exchange | -> prot_Q15274 | extracellular | - | QPRT | -
prot_Q15392_exchange | -> prot_Q15392 | extracellular | - | DHCR24 | -
prot_Q15738_exchange | -> prot_Q15738 | extracellular | - | NSDHL | -
prot_Q15746_exchange | -> prot_Q15746 | extracellular | - | MYLK | -
prot_Q15800_exchange | -> prot_Q15800 | extracellular | - | MSMO1 | -
prot_Q15904_exchange | -> prot_Q15904 | extracellular | - | ATP6AP1 | -
prot_Q15910_exchange | -> prot_Q15910 | extracellular | - | EZH2 | -
prot_Q16134_exchange | -> prot_Q16134 | extracellular | - | ETFDH | -
prot_Q16222_exchange | -> prot_Q16222 | extracellular | - | UAP1 | -
prot_Q16512_exchange | -> prot_Q16512 | extracellular | - | PAK1 | -
prot_Q16513_exchange | -> prot_Q16513 | extracellular | - | PKN2 | -
prot_Q16539_exchange | -> prot_Q16539 | extracellular | - | MAPK14 | -
prot_Q16595_exchange | -> prot_Q16595 | extracellular | - | FXN | -
prot_Q16698_exchange | -> prot_Q16698 | extracellular | - | DECR1 | -
prot_Q16706_exchange | -> prot_Q16706 | extracellular | - | MAN2A1 | -
prot_Q16718_exchange | -> prot_Q16718 | extracellular | - | NDUFA5 | -
prot_Q16719_exchange | -> prot_Q16719 | extracellular | - | KYNU | -
prot_Q16762_exchange | -> prot_Q16762 | extracellular | - | TST | -
prot_Q16774_exchange | -> prot_Q16774 | extracellular | - | GUK1 | -
prot_Q16775_exchange | -> prot_Q16775 | extracellular | - | HAGH | -
prot_Q16795_exchange | -> prot_Q16795 | extracellular | - | NDUFA9 | -
prot_Q16822_exchange | -> prot_Q16822 | extracellular | - | PCK2 | -
prot_Q16836_exchange | -> prot_Q16836 | extracellular | - | HADH | -
prot_Q16850_exchange | -> prot_Q16850 | extracellular | - | CYP51A1 | -
(No1) | 4,4-dimethyl-14alpha-formyl-5alpha-cholesta-8,24-dien-3beta-ol [cytosol] + H+ [cytosol] + NADPH [cytosol] + O2 [cytosol] + 0.0440917 prot_Q16850 [extracellular] -> 4,4-dimethyl-5alpha-cholesta-8,14,24-trien-3beta-ol [cytosol] + formate [cytosol] + H2O [cytosol] + NADP+ [cytosol] | several | - | CYP51A1 | -
(arm) | 4,4-dimethyl-5alpha-cholesta-8,14,24-trien-3beta-ol + H+ + NADPH -> pmet_HMR_1484 | cytosol | - | LBR or TM7SF2 | -
(arm) | formate + NAD+ -> pmet_HMR_8758 | cytosol | - | ALDH1L2 or ALDH1L1 | -
(No1) | 4,4-dimethyl-14alpha-formyl-5alpha-cholesta-8-en-3beta-ol [cytosol] + H+ [cytosol] + NADPH [cytosol] + O2 [cytosol] + 0.0440917 prot_Q16850 [extracellular] -> 4,4-dimethyl-5alpha-cholesta-8,14-dien-3-beta-ol [cytosol] + formate [cytosol] + H2O [cytosol] + NADP+ [cytosol] | several | - | CYP51A1 | -
(arm) | 4,4-dimethyl-5alpha-cholesta-8,14-dien-3-beta-ol + H+ + NADPH -> pmet_HMR_1540 | cytosol | - | LBR or TM7SF2 | -
prot_Q16851_exchange | -> prot_Q16851 | extracellular | - | UGP2 | -
prot_Q16854_exchange | -> prot_Q16854 | extracellular | - | DGUOK | -
prot_Q16864_exchange | -> prot_Q16864 | extracellular | - | ATP6V1F | -
prot_Q16875_exchange | -> prot_Q16875 | extracellular | - | PFKFB3 | -
prot_Q16877_exchange | -> prot_Q16877 | extracellular | - | PFKFB4 | -
prot_Q16881_exchange | -> prot_Q16881 | extracellular | - | TXNRD1 | -
prot_Q2M2I8_exchange | -> prot_Q2M2I8 | extracellular | - | AAK1 | -
prot_Q2TAA5_exchange | -> prot_Q2TAA5 | extracellular | - | ALG11 | -
prot_Q2TB90_exchange | -> prot_Q2TB90 | extracellular | - | HKDC1 | -
prot_Q32NB8_exchange | -> prot_Q32NB8 | extracellular | - | PGS1 | -
prot_Q3KQV9_exchange | -> prot_Q3KQV9 | extracellular | - | UAP1L1 | -
prot_Q3LXA3_exchange | -> prot_Q3LXA3 | extracellular | - | DAK [TKFC] | -
(No1) | ATP + glycerone + 6.0518e-05 prot_Q3LXA3 -> ADP + DHAP | extracellular | - | DAK [TKFC] | -
(No1) | DHAP + H2O + 2.86074e-07 prot_P05186 -> glycerone + Pi | extracellular | - | ALPL | -
(reversible) (No1) | glycerone + Pi + 2.86074e-07 prot_P05186 -> DHAP + H2O | extracellular | - | ALPL | -
prot_Q4G0N4_exchange | -> prot_Q4G0N4 | extracellular | - | NADKD1 [NADK2] | -
prot_Q4G176_exchange | -> prot_Q4G176 | extracellular | - | ACSF3 | -
prot_Q4LE39_exchange | -> prot_Q4LE39 | extracellular | - | ARID4B | -
prot_Q53FZ2_exchange | -> prot_Q53FZ2 | extracellular | - | ACSM3 | -
prot_Q53GQ0_exchange | -> prot_Q53GQ0 | extracellular | - | HSD17B12 | -
prot_Q53H12_exchange | -> prot_Q53H12 | extracellular | - | AGK | -
prot_Q53H47_exchange | -> prot_Q53H47 | extracellular | - | SETMAR | -
prot_Q56NI9_exchange | -> prot_Q56NI9 | extracellular | - | ESCO2 | -
prot_Q5BKT4_exchange | -> prot_Q5BKT4 | extracellular | - | ALG10 | -
prot_Q5FWF5_exchange | -> prot_Q5FWF5 | extracellular | - | ESCO1 | -
prot_Q5H8A4_exchange | -> prot_Q5H8A4 | extracellular | - | PIGG | -
prot_Q5HYK3_exchange | -> prot_Q5HYK3 | extracellular | - | COQ5 | -
prot_Q5I7T1_exchange | -> prot_Q5I7T1 | extracellular | - | ALG10B | -
prot_Q5JPH6_exchange | -> prot_Q5JPH6 | extracellular | - | EARS2 | -
prot_Q5JRA6_exchange | -> prot_Q5JRA6 | extracellular | - | MIA3 | -
prot_Q5JTZ9_exchange | -> prot_Q5JTZ9 | extracellular | - | AARS2 | -
prot_Q5K4L6_exchange | -> prot_Q5K4L6 | extracellular | - | SLC27A3 | -
prot_Q5SRE5_exchange | -> prot_Q5SRE5 | extracellular | - | NUP188 | -
prot_Q5ST30_exchange | -> prot_Q5ST30 | extracellular | - | VARS2 | -
prot_Q5SY16_exchange | -> prot_Q5SY16 | extracellular | - | NOL9 | -
prot_Q5T160_exchange | -> prot_Q5T160 | extracellular | - | RARS2 | -
prot_Q5TC12_exchange | -> prot_Q5TC12 | extracellular | - | ATPAF1 | -
prot_Q5VYS8_exchange | -> prot_Q5VYS8 | extracellular | - | ZCCHC6 | -
prot_Q5XPI4_exchange | -> prot_Q5XPI4 | extracellular | - | RNF123 | -
prot_Q63HM1_exchange | -> prot_Q63HM1 | extracellular | - | AFMID | -
prot_Q68CK6_exchange | -> prot_Q68CK6 | extracellular | - | ACSM2B | -
prot_Q68CP4_exchange | -> prot_Q68CP4 | extracellular | - | HGSNAT | -
prot_Q68CQ7_exchange | -> prot_Q68CQ7 | extracellular | - | GLT8D1 | -
prot_Q6IA69_exchange | -> prot_Q6IA69 | extracellular | - | NADSYN1 | -
prot_Q6JQN1_exchange | -> prot_Q6JQN1 | extracellular | - | ACAD10 | -
prot_Q6NVY1_exchange | -> prot_Q6NVY1 | extracellular | - | HIBCH | -
prot_Q6P158_exchange | -> prot_Q6P158 | extracellular | - | DHX57 | -
prot_Q6P1A2_exchange | -> prot_Q6P1A2 | extracellular | - | LPCAT3 | -
prot_Q6P1M0_exchange | -> prot_Q6P1M0 | extracellular | - | SLC27A4 | -
prot_Q6PFW1_exchange | -> prot_Q6PFW1 | extracellular | - | PPIP5K1 | -
prot_Q6PI48_exchange | -> prot_Q6PI48 | extracellular | - | DARS2 | -
prot_Q6PL18_exchange | -> prot_Q6PL18 | extracellular | - | ATAD2 | -
prot_Q6Q788_exchange | -> prot_Q6Q788 | extracellular | - | APOA5 | -
prot_Q6UB35_exchange | -> prot_Q6UB35 | extracellular | - | MTHFD1L | -
prot_Q6UWM9_exchange | -> prot_Q6UWM9 | extracellular | - | UGT2A3 | -
prot_Q6UWP7_exchange | -> prot_Q6UWP7 | extracellular | - | LCLAT1 | -
prot_Q6UWW8_exchange | -> prot_Q6UWW8 | extracellular | - | CES3 | -
prot_Q6Y288_exchange | -> prot_Q6Y288 | extracellular | - | B3GALTL [B3GLCT] | -
prot_Q6YP21_exchange | -> prot_Q6YP21 | extracellular | - | CCBL2 [KYAT3] | -
prot_Q709F0_exchange | -> prot_Q709F0 | extracellular | - | ACAD11 | -
prot_Q7KZI7_exchange | -> prot_Q7KZI7 | extracellular | - | MARK2 | -
prot_Q7KZN9_exchange | -> prot_Q7KZN9 | extracellular | - | COX15 | -
prot_Q7L014_exchange | -> prot_Q7L014 | extracellular | - | DDX46 | -
prot_Q7L266_exchange | -> prot_Q7L266 | extracellular | - | ASRGL1 | -
prot_Q7L3T8_exchange | -> prot_Q7L3T8 | extracellular | - | PARS2 | -
prot_Q7L7X3_exchange | -> prot_Q7L7X3 | extracellular | - | TAOK1 | -
prot_Q7LG56_exchange | -> prot_Q7LG56 | extracellular | - | RRM2B | -
prot_Q7LGA3_exchange | -> prot_Q7LGA3 | extracellular | - | HS2ST1 | -
prot_Q7Z2Z2_exchange | -> prot_Q7Z2Z2 | extracellular | - | EFTUD1 [EFL1] | -
prot_Q7Z3B4_exchange | -> prot_Q7Z3B4 | extracellular | - | NUP54 | -
prot_Q7Z4W1_exchange | -> prot_Q7Z4W1 | extracellular | - | DCXR | -
prot_Q86SQ9_exchange | -> prot_Q86SQ9 | extracellular | - | DHDDS | -
prot_Q86TP1_exchange | -> prot_Q86TP1 | extracellular | - | PRUNE [PRUNE1] | -
prot_Q86TX2_exchange | -> prot_Q86TX2 | extracellular | - | ACOT1 | -
prot_Q86UE8_exchange | -> prot_Q86UE8 | extracellular | - | TLK2 | -
prot_Q86UL3_exchange | -> prot_Q86UL3 | extracellular | - | AGPAT6 [GPAT4] | -
prot_Q86UY6_exchange | -> prot_Q86UY6 | extracellular | - | NAA40 | -
prot_Q86UY8_exchange | -> prot_Q86UY8 | extracellular | - | NT5DC3 | -
prot_Q86V21_exchange | -> prot_Q86V21 | extracellular | - | AACS | -
prot_Q86WU2_exchange | -> prot_Q86WU2 | extracellular | - | LDHD | -
prot_Q86XE5_exchange | -> prot_Q86XE5 | extracellular | - | HOGA1 | -
prot_Q86XP3_exchange | -> prot_Q86XP3 | extracellular | - | DDX42 | -
prot_Q86Y07_exchange | -> prot_Q86Y07 | extracellular | - | VRK2 | -
prot_Q86Y39_exchange | -> prot_Q86Y39 | extracellular | - | NDUFA11 | -
prot_Q86YH6_exchange | -> prot_Q86YH6 | extracellular | - | PDSS2 | -
prot_Q86YN1_exchange | -> prot_Q86YN1 | extracellular | - | DOLPP1 | -
prot_Q8IUH4_exchange | -> prot_Q8IUH4 | extracellular | - | ZDHHC13 | -
prot_Q8IUH5_exchange | -> prot_Q8IUH5 | extracellular | - | ZDHHC17 | -
prot_Q8IV08_exchange | -> prot_Q8IV08 | extracellular | - | PLD3 | -
prot_Q8IV63_exchange | -> prot_Q8IV63 | extracellular | - | VRK3 | -
prot_Q8IVH4_exchange | -> prot_Q8IVH4 | extracellular | - | MMAA | -
prot_Q8IVS2_exchange | -> prot_Q8IVS2 | extracellular | - | MCAT | -
prot_Q8IVS8_exchange | -> prot_Q8IVS8 | extracellular | - | GLYCTK | -
prot_Q8IY17_exchange | -> prot_Q8IY17 | extracellular | - | PNPLA6 | -
prot_Q8IY26_exchange | -> prot_Q8IY26 | extracellular | - | PPAPDC2 [PLPP6] | -
prot_Q8IY37_exchange | -> prot_Q8IY37 | extracellular | - | DHX37 | -
prot_Q8IYK4_exchange | -> prot_Q8IYK4 | extracellular | - | GLT25D2 [COLGALT2] | -
prot_Q8IZ52_exchange | -> prot_Q8IZ52 | extracellular | - | CHPF | -
prot_Q8IZN3_exchange | -> prot_Q8IZN3 | extracellular | - | ZDHHC14 | -
prot_Q8N0W3_exchange | -> prot_Q8N0W3 | extracellular | - | FUK | -
prot_Q8N0X4_exchange | -> prot_Q8N0X4 | extracellular | - | CLYBL | -
prot_Q8N1F7_exchange | -> prot_Q8N1F7 | extracellular | - | NUP93 | -
prot_Q8N1Q1_exchange | -> prot_Q8N1Q1 | extracellular | - | CA13 | -
prot_Q8N2K0_exchange | -> prot_Q8N2K0 | extracellular | - | ABHD12 | -
prot_Q8N335_exchange | -> prot_Q8N335 | extracellular | - | GPD1L | -
prot_Q8N4A0_exchange | -> prot_Q8N4A0 | extracellular | - | GALNT4 | -
prot_Q8N4C8_exchange | -> prot_Q8N4C8 | extracellular | - | MINK1 | -
prot_Q8N4Q0_exchange | -> prot_Q8N4Q0 | extracellular | - | ZADH2 | -
prot_Q8N4T8_exchange | -> prot_Q8N4T8 | extracellular | - | CBR4 | -
prot_Q8N5M1_exchange | -> prot_Q8N5M1 | extracellular | - | ATPAF2 | -
prot_Q8N8A6_exchange | -> prot_Q8N8A6 | extracellular | - | DDX51 | -
prot_Q8NB16_exchange | -> prot_Q8NB16 | extracellular | - | MLKL | -
prot_Q8NB49_exchange | -> prot_Q8NB49 | extracellular | - | ATP11C | -
prot_Q8NBJ5_exchange | -> prot_Q8NBJ5 | extracellular | - | GLT25D1 [COLGALT1] | -
prot_Q8NBL1_exchange | -> prot_Q8NBL1 | extracellular | - | POGLUT1 | -
prot_Q8NBM4_exchange | -> prot_Q8NBM4 | extracellular | - | UBAC2 | -
prot_Q8NBN7_exchange | -> prot_Q8NBN7 | extracellular | - | RDH13 | -
prot_Q8NBQ5_exchange | -> prot_Q8NBQ5 | extracellular | - | HSD17B11 | -
prot_Q8NBX0_exchange | -> prot_Q8NBX0 | extracellular | - | SCCPDH | -
prot_Q8NBZ7_exchange | -> prot_Q8NBZ7 | extracellular | - | UXS1 | -
prot_Q8NCC3_exchange | -> prot_Q8NCC3 | extracellular | - | PLA2G15 | -
prot_Q8NCG7_exchange | -> prot_Q8NCG7 | extracellular | - | DAGLB | -
prot_Q8NCH0_exchange | -> prot_Q8NCH0 | extracellular | - | CHST14 | -
prot_Q8NCN5_exchange | -> prot_Q8NCN5 | extracellular | - | PDPR | -
prot_Q8NE62_exchange | -> prot_Q8NE62 | extracellular | - | CHDH | -
prot_Q8NEB9_exchange | -> prot_Q8NEB9 | extracellular | - | PIK3C3 | -
prot_Q8NET6_exchange | -> prot_Q8NET6 | extracellular | - | CHST13 | -
prot_Q8NEZ4_exchange | -> prot_Q8NEZ4 | extracellular | - | MLL3 [KMT2C] | -
prot_Q8NF37_exchange | -> prot_Q8NF37 | extracellular | - | LPCAT1 | -
prot_Q8NFF5_exchange | -> prot_Q8NFF5 | extracellular | - | FLAD1 | -
prot_Q8NFH3_exchange | -> prot_Q8NFH3 | extracellular | - | NUP43 | -
prot_Q8NFH4_exchange | -> prot_Q8NFH4 | extracellular | - | NUP37 | -
prot_Q8NFW8_exchange | -> prot_Q8NFW8 | extracellular | - | CMAS | -
prot_Q8NHQ9_exchange | -> prot_Q8NHQ9 | extracellular | - | DDX55 | -
prot_Q8TBX8_exchange | -> prot_Q8TBX8 | extracellular | - | PIP4K2C | -
prot_Q8TC12_exchange | -> prot_Q8TC12 | extracellular | - | RDH11 | -
prot_Q8TCG2_exchange | -> prot_Q8TCG2 | extracellular | - | PI4K2B | -
prot_Q8TCJ2_exchange | -> prot_Q8TCJ2 | extracellular | - | STT3B | -
prot_Q8TCS8_exchange | -> prot_Q8TCS8 | extracellular | - | PNPT1 | -
prot_Q8TD19_exchange | -> prot_Q8TD19 | extracellular | - | NEK8 | -
prot_Q8TD26_exchange | -> prot_Q8TD26 | extracellular | - | CHD6 | -
prot_Q8TD30_exchange | -> prot_Q8TD30 | extracellular | - | GPT2 | -
prot_Q8TDD1_exchange | -> prot_Q8TDD1 | extracellular | - | DDX54 | -
prot_Q8TDR2_exchange | -> prot_Q8TDR2 | extracellular | - | STK35 | -
prot_Q8TE04_exchange | -> prot_Q8TE04 | extracellular | - | PANK1 | -
prot_Q8TEM1_exchange | -> prot_Q8TEM1 | extracellular | - | NUP210 | -
prot_Q8TEQ8_exchange | -> prot_Q8TEQ8 | extracellular | - | PIGO | -
prot_Q8WUD6_exchange | -> prot_Q8WUD6 | extracellular | - | CHPT1 | -
prot_Q8WUK0_exchange | -> prot_Q8WUK0 | extracellular | - | PTPMT1 | -
prot_Q8WUM0_exchange | -> prot_Q8WUM0 | extracellular | - | NUP133 | -
prot_Q8WVQ1_exchange | -> prot_Q8WVQ1 | extracellular | - | CANT1 | -
prot_Q8WVY7_exchange | -> prot_Q8WVY7 | extracellular | - | UBLCP1 | -
prot_Q8WWY3_exchange | -> prot_Q8WWY3 | extracellular | - | PRPF31 | -
prot_Q92499_exchange | -> prot_Q92499 | extracellular | - | DDX1 | -
prot_Q92506_exchange | -> prot_Q92506 | extracellular | - | HSD17B8 | -
prot_Q92604_exchange | -> prot_Q92604 | extracellular | - | LPGAT1 | -
prot_Q92620_exchange | -> prot_Q92620 | extracellular | - | DHX38 | -
prot_Q92621_exchange | -> prot_Q92621 | extracellular | - | NUP205 | -
prot_Q92643_exchange | -> prot_Q92643 | extracellular | - | PIGK | -
prot_Q92685_exchange | -> prot_Q92685 | extracellular | - | ALG3 | -
prot_Q92820_exchange | -> prot_Q92820 | extracellular | - | GGH | -
(No1) | 10-formyl-THF-glu(5) + 4 H2O + 5.76302e-06 prot_Q92820 -> 10-formyl-THF + 4 glutamate | extracellular | - | GGH | -
(No1) | 10-formyl-THF-glu(6) + H2O + 5.76302e-06 prot_Q92820 -> 10-formyl-THF-glu(5) + glutamate | extracellular | - | GGH | -
(No1) | 10-formyl-THF-glu(7) + H2O + 5.76302e-06 prot_Q92820 -> 10-formyl-THF-glu(6) + glutamate | extracellular | - | GGH | -
(No1) | 4 H2O + pentaglutamyl-folate(DHF) + 5.76302e-06 prot_Q92820 -> dihydrofolate + 4 glutamate | extracellular | - | GGH | -
(No1) | 4 H2O + pentaglutamyl-folate(THF) + 5.76302e-06 prot_Q92820 -> 4 glutamate + THF | extracellular | - | GGH | -
(No1) | H2O + hexaglutamyl-folate(DHF) + 5.76302e-06 prot_Q92820 -> glutamate + pentaglutamyl-folate(DHF) | extracellular | - | GGH | -
(No1) | H2O + hexaglutamyl-folate(THF) + 5.76302e-06 prot_Q92820 -> glutamate + pentaglutamyl-folate(THF) | extracellular | - | GGH | -
(No1) | H2O + heptaglutamyl-folate(DHF) + 5.76302e-06 prot_Q92820 -> glutamate + hexaglutamyl-folate(DHF) | extracellular | - | GGH | -
(No1) | H2O + heptaglutamyl-folate(THF) + 5.76302e-06 prot_Q92820 -> glutamate + hexaglutamyl-folate(THF) | extracellular | - | GGH | -
prot_Q92835_exchange | -> prot_Q92835 | extracellular | - | INPP5D | -
prot_Q92841_exchange | -> prot_Q92841 | extracellular | - | DDX17 | -
prot_Q92947_exchange | -> prot_Q92947 | extracellular | - | GCDH | -
prot_Q93050_exchange | -> prot_Q93050 | extracellular | - | ATP6V0A1 | -
prot_Q93063_exchange | -> prot_Q93063 | extracellular | - | EXT2 | -
prot_Q93088_exchange | -> prot_Q93088 | extracellular | - | BHMT | -
prot_Q93096_exchange | -> prot_Q93096 | extracellular | - | PTP4A1 | -
prot_Q93099_exchange | -> prot_Q93099 | extracellular | - | HGD | -
prot_Q93100_exchange | -> prot_Q93100 | extracellular | - | PHKB | -
prot_Q969F9_exchange | -> prot_Q969F9 | extracellular | - | HPS3 | -
prot_Q969G6_exchange | -> prot_Q969G6 | extracellular | - | RFK | -
prot_Q969N2_exchange | -> prot_Q969N2 | extracellular | - | PIGT | -
prot_Q969S9_exchange | -> prot_Q969S9 | extracellular | - | GFM2 | -
prot_Q969T7_exchange | -> prot_Q969T7 | extracellular | - | NT5C3B | -
prot_Q96AD5_exchange | -> prot_Q96AD5 | extracellular | - | PNPLA2 | -
prot_Q96AT9_exchange | -> prot_Q96AT9 | extracellular | - | RPE | -
prot_Q96BR1_exchange | -> prot_Q96BR1 | extracellular | - | SGK3 | -
prot_Q96C23_exchange | -> prot_Q96C23 | extracellular | - | GALM | -
prot_Q96C36_exchange | -> prot_Q96C36 | extracellular | - | PYCR2 | -
prot_Q96CM8_exchange | -> prot_Q96CM8 | extracellular | - | ACSF2 | -
prot_Q96EK6_exchange | -> prot_Q96EK6 | extracellular | - | GNPNAT1 | -
prot_Q96EU7_exchange | -> prot_Q96EU7 | extracellular | - | C1GALT1C1 | -
prot_Q96EY8_exchange | -> prot_Q96EY8 | extracellular | - | MMAB | -
prot_Q96F25_exchange | -> prot_Q96F25 | extracellular | - | ALG14 | -
prot_Q96G03_exchange | -> prot_Q96G03 | extracellular | - | PGM2 | -
prot_Q96G23_exchange | -> prot_Q96G23 | extracellular | - | CERS2 | -
prot_Q96GA7_exchange | -> prot_Q96GA7 | extracellular | - | SDSL | -
prot_Q96GD0_exchange | -> prot_Q96GD0 | extracellular | - | PDXP | -
prot_Q96GQ7_exchange | -> prot_Q96GQ7 | extracellular | - | DDX27 | -
prot_Q96GW9_exchange | -> prot_Q96GW9 | extracellular | - | MARS2 | -
prot_Q96GX9_exchange | -> prot_Q96GX9 | extracellular | - | APIP | -
prot_Q96HD9_exchange | -> prot_Q96HD9 | extracellular | - | ACY3 | -
prot_Q96HN2_exchange | -> prot_Q96HN2 | extracellular | - | AHCYL2 | -
prot_Q96HS1_exchange | -> prot_Q96HS1 | extracellular | - | PGAM5 | -
prot_Q96I15_exchange | -> prot_Q96I15 | extracellular | - | SCLY | -
prot_Q96I59_exchange | -> prot_Q96I59 | extracellular | - | NARS2 | -
prot_Q96I99_exchange | -> prot_Q96I99 | extracellular | - | SUCLG2 | -
prot_Q96IJ6_exchange | -> prot_Q96IJ6 | extracellular | - | GMPPA | -
prot_Q96KB5_exchange | -> prot_Q96KB5 | extracellular | - | PBK | -
prot_Q96KP4_exchange | -> prot_Q96KP4 | extracellular | - | CNDP2 | -
prot_Q96KQ7_exchange | -> prot_Q96KQ7 | extracellular | - | EHMT2 | -
prot_Q96L58_exchange | -> prot_Q96L58 | extracellular | - | B3GALT6 | -
prot_Q96N66_exchange | -> prot_Q96N66 | extracellular | - | MBOAT7 | -
prot_Q96NU7_exchange | -> prot_Q96NU7 | extracellular | - | AMDHD1 | -
prot_Q96PE7_exchange | -> prot_Q96PE7 | extracellular | - | MCEE | -
prot_Q96Q15_exchange | -> prot_Q96Q15 | extracellular | - | SMG1 | -
prot_Q96RP9_exchange | -> prot_Q96RP9 | extracellular | - | GFM1 | -
prot_Q96RQ3_exchange | -> prot_Q96RQ3 | extracellular | - | MCCC1 | -
prot_Q96S44_exchange | -> prot_Q96S44 | extracellular | - | TP53RK | -
prot_Q96S52_exchange | -> prot_Q96S52 | extracellular | - | PIGS | -
prot_Q96SB4_exchange | -> prot_Q96SB4 | extracellular | - | SRPK1 | -
prot_Q99424_exchange | -> prot_Q99424 | extracellular | - | ACOX2 | -
prot_Q99447_exchange | -> prot_Q99447 | extracellular | - | PCYT2 | -
prot_Q99487_exchange | -> prot_Q99487 | extracellular | - | PAFAH2 | -
prot_Q99489_exchange | -> prot_Q99489 | extracellular | - | DDO | -
prot_Q99504_exchange | -> prot_Q99504 | extracellular | - | EYA3 | -
prot_Q99519_exchange | -> prot_Q99519 | extracellular | - | NEU1 | -
prot_Q99538_exchange | -> prot_Q99538 | extracellular | - | LGMN | -
prot_Q99541_exchange | -> prot_Q99541 | extracellular | - | PLIN2 | -
prot_Q99567_exchange | -> prot_Q99567 | extracellular | - | NUP88 | -
prot_Q99570_exchange | -> prot_Q99570 | extracellular | - | PIK3R4 | -
prot_Q99707_exchange | -> prot_Q99707 | extracellular | - | MTR | -
prot_Q99714_exchange | -> prot_Q99714 | extracellular | - | HSD17B10 | -
prot_Q99735_exchange | -> prot_Q99735 | extracellular | - | MGST2 | -
prot_Q99766_exchange | -> prot_Q99766 | extracellular | - | ATP5S | -
prot_Q99798_exchange | -> prot_Q99798 | extracellular | - | ACO2 | -
prot_Q99807_exchange | -> prot_Q99807 | extracellular | - | COQ7 | -
prot_Q99943_exchange | -> prot_Q99943 | extracellular | - | AGPAT1 | -
prot_Q99956_exchange | -> prot_Q99956 | extracellular | - | DUSP9 | -
prot_Q99986_exchange | -> prot_Q99986 | extracellular | - | VRK1 | -
prot_Q9BQ39_exchange | -> prot_Q9BQ39 | extracellular | - | DDX50 | -
prot_Q9BQ69_exchange | -> prot_Q9BQ69 | extracellular | - | MACROD1 | -
prot_Q9BQG0_exchange | -> prot_Q9BQG0 | extracellular | - | MYBBP1A | -
prot_Q9BRR6_exchange | -> prot_Q9BRR6 | extracellular | - | ADPGK | -
prot_Q9BSD7_exchange | -> prot_Q9BSD7 | extracellular | - | NTPCR | -
prot_Q9BSE5_exchange | -> prot_Q9BSE5 | extracellular | - | AGMAT | -
prot_Q9BT22_exchange | -> prot_Q9BT22 | extracellular | - | ALG1 | -
prot_Q9BTU6_exchange | -> prot_Q9BTU6 | extracellular | - | PI4K2A | -
prot_Q9BTY2_exchange | -> prot_Q9BTY2 | extracellular | - | FUCA2 | -
prot_Q9BTZ2_exchange | -> prot_Q9BTZ2 | extracellular | - | DHRS4 | -
prot_Q9BUI4_exchange | -> prot_Q9BUI4 | extracellular | - | POLR3C | -
prot_Q9BUM1_exchange | -> prot_Q9BUM1 | extracellular | - | G6PC3 | -
prot_Q9BUQ8_exchange | -> prot_Q9BUQ8 | extracellular | - | DDX23 | -
prot_Q9BUT1_exchange | -> prot_Q9BUT1 | extracellular | - | BDH2 | -
prot_Q9BV23_exchange | -> prot_Q9BV23 | extracellular | - | ABHD6 | -
prot_Q9BV57_exchange | -> prot_Q9BV57 | extracellular | - | ADI1 | -
prot_Q9BVG9_exchange | -> prot_Q9BVG9 | extracellular | - | PTDSS2 | -
prot_Q9BVK2_exchange | -> prot_Q9BVK2 | extracellular | - | ALG8 | -
prot_Q9BVL2_exchange | -> prot_Q9BVL2 | extracellular | - | NUPL1 [NUP58] | -
prot_Q9BW27_exchange | -> prot_Q9BW27 | extracellular | - | NUP85 | -
prot_Q9BW60_exchange | -> prot_Q9BW60 | extracellular | - | ELOVL1 | -
prot_Q9BW72_exchange | -> prot_Q9BW72 | extracellular | - | HIGD2A | -
prot_Q9BW91_exchange | -> prot_Q9BW91 | extracellular | - | NUDT9 | -
prot_Q9BW92_exchange | -> prot_Q9BW92 | extracellular | - | TARS2 | -
prot_Q9BX93_exchange | -> prot_Q9BX93 | extracellular | - | PLA2G12B | -
prot_Q9BX95_exchange | -> prot_Q9BX95 | extracellular | - | SGPP1 | -
prot_Q9BY32_exchange | -> prot_Q9BY32 | extracellular | - | ITPA | -
prot_Q9BY43_exchange | -> prot_Q9BY43 | extracellular | - | CHMP4A | -
prot_Q9BY49_exchange | -> prot_Q9BY49 | extracellular | - | PECR | -
prot_Q9BY50_exchange | -> prot_Q9BY50 | extracellular | - | SEC11C | -
prot_Q9BYW2_exchange | -> prot_Q9BYW2 | extracellular | - | SETD2 | -
prot_Q9BZ23_exchange | -> prot_Q9BZ23 | extracellular | - | PANK2 | -
prot_Q9C0B5_exchange | -> prot_Q9C0B5 | extracellular | - | ZDHHC5 | -
prot_Q9C0D9_exchange | -> prot_Q9C0D9 | extracellular | - | EPT1 [SELENOI] | -
prot_Q9C0I1_exchange | -> prot_Q9C0I1 | extracellular | - | MTMR12 | -
prot_Q9GZR7_exchange | -> prot_Q9GZR7 | extracellular | - | DDX24 | -
prot_Q9GZS1_exchange | -> prot_Q9GZS1 | extracellular | - | POLR1E | -
prot_Q9GZZ1_exchange | -> prot_Q9GZZ1 | extracellular | - | NAA50 | -
prot_Q9H008_exchange | -> prot_Q9H008 | extracellular | - | LHPP | -
prot_Q9H0A0_exchange | -> prot_Q9H0A0 | extracellular | - | NAT10 | -
prot_Q9H0C8_exchange | -> prot_Q9H0C8 | extracellular | - | ILKAP | -
prot_Q9H0N5_exchange | -> prot_Q9H0N5 | extracellular | - | PCBD2 | -
prot_Q9H0P0_exchange | -> prot_Q9H0P0 | extracellular | - | NT5C3 [NT5C3A] | -
prot_Q9H0S4_exchange | -> prot_Q9H0S4 | extracellular | - | DDX47 | -
prot_Q9H1B5_exchange | -> prot_Q9H1B5 | extracellular | - | XYLT2 | -
prot_Q9H2F3_exchange | -> prot_Q9H2F3 | extracellular | - | HSD3B7 | -
prot_Q9H2G2_exchange | -> prot_Q9H2G2 | extracellular | - | SLK | -
prot_Q9H2K8_exchange | -> prot_Q9H2K8 | extracellular | - | TAOK3 | -
prot_Q9H2U1_exchange | -> prot_Q9H2U1 | extracellular | - | DHX36 | -
prot_Q9H2U2_exchange | -> prot_Q9H2U2 | extracellular | - | PPA2 | -
prot_Q9H3H5_exchange | -> prot_Q9H3H5 | extracellular | - | DPAGT1 | -
prot_Q9H3Q3_exchange | -> prot_Q9H3Q3 | extracellular | - | GAL3ST2 | -
prot_Q9H3S7_exchange | -> prot_Q9H3S7 | extracellular | - | PTPN23 | -
prot_Q9H477_exchange | -> prot_Q9H477 | extracellular | - | RBKS | -
prot_Q9H479_exchange | -> prot_Q9H479 | extracellular | - | FN3K | -
prot_Q9H490_exchange | -> prot_Q9H490 | extracellular | - | PIGU | -
prot_Q9H4A3_exchange | -> prot_Q9H4A3 | extracellular | - | WNK1 | -
prot_Q9H4A4_exchange | -> prot_Q9H4A4 | extracellular | - | RNPEP | -
prot_Q9H4L7_exchange | -> prot_Q9H4L7 | extracellular | - | SMARCAD1 | -
prot_Q9H5J4_exchange | -> prot_Q9H5J4 | extracellular | - | ELOVL6 | -
prot_Q9H5Z1_exchange | -> prot_Q9H5Z1 | extracellular | - | DHX35 | -
prot_Q9H6R3_exchange | -> prot_Q9H6R3 | extracellular | - | ACSS3 | -
prot_Q9H6U8_exchange | -> prot_Q9H6U8 | extracellular | - | ALG9 | -
prot_Q9H773_exchange | -> prot_Q9H773 | extracellular | - | DCTPP1 | -
prot_Q9H7B4_exchange | -> prot_Q9H7B4 | extracellular | - | SMYD3 | -
prot_Q9H7Z7_exchange | -> prot_Q9H7Z7 | extracellular | - | PTGES2 | -
prot_Q9H845_exchange | -> prot_Q9H845 | extracellular | - | ACAD9 | -
prot_Q9H8H2_exchange | -> prot_Q9H8H2 | extracellular | - | DDX31 | -
prot_Q9H9Y6_exchange | -> prot_Q9H9Y6 | extracellular | - | POLR1B | -
prot_Q9HA64_exchange | -> prot_Q9HA64 | extracellular | - | FN3KRP | -
prot_Q9HA77_exchange | -> prot_Q9HA77 | extracellular | - | CARS2 | -
prot_Q9HA82_exchange | -> prot_Q9HA82 | extracellular | - | CERS4 | -
prot_Q9HAB8_exchange | -> prot_Q9HAB8 | extracellular | - | PPCS | -
prot_Q9HAN9_exchange | -> prot_Q9HAN9 | extracellular | - | NMNAT1 | -
prot_Q9HBH5_exchange | -> prot_Q9HBH5 | extracellular | - | RDH14 | -
prot_Q9HBI6_exchange | -> prot_Q9HBI6 | extracellular | - | CYP4F11 | -
prot_Q9HC38_exchange | -> prot_Q9HC38 | extracellular | - | GLOD4 | -
prot_Q9HCC0_exchange | -> prot_Q9HCC0 | extracellular | - | MCCC2 | -
prot_Q9HCG7_exchange | -> prot_Q9HCG7 | extracellular | - | GBA2 | -
prot_Q9HCK8_exchange | -> prot_Q9HCK8 | extracellular | - | CHD8 | -
prot_Q9HCL2_exchange | -> prot_Q9HCL2 | extracellular | - | GPAM | -
prot_Q9HCS2_exchange | -> prot_Q9HCS2 | extracellular | - | CYP4F12 | -
prot_Q9NNW7_exchange | -> prot_Q9NNW7 | extracellular | - | TXNRD2 | -
prot_Q9NP73_exchange | -> prot_Q9NP73 | extracellular | - | ALG13 | -
prot_Q9NP81_exchange | -> prot_Q9NP81 | extracellular | - | SARS2 | -
prot_Q9NPH0_exchange | -> prot_Q9NPH0 | extracellular | - | ACP6 | -
prot_Q9NPH2_exchange | -> prot_Q9NPH2 | extracellular | - | ISYNA1 | -
prot_Q9NQ66_exchange | -> prot_Q9NQ66 | extracellular | - | PLCB1 | -
prot_Q9NQ88_exchange | -> prot_Q9NQ88 | extracellular | - | C12orf5 [TIGAR] | -
prot_Q9NQR4_exchange | -> prot_Q9NQR4 | extracellular | - | NIT2 | -
prot_Q9NQX3_exchange | -> prot_Q9NQX3 | extracellular | - | GPHN | -
prot_Q9NQZ5_exchange | -> prot_Q9NQZ5 | extracellular | - | STARD7 | -
prot_Q9NR19_exchange | -> prot_Q9NR19 | extracellular | - | ACSS2 | -
prot_Q9NR45_exchange | -> prot_Q9NR45 | extracellular | - | NANS | -
prot_Q9NR71_exchange | -> prot_Q9NR71 | extracellular | - | ASAH2 | -
prot_Q9NRF8_exchange | -> prot_Q9NRF8 | extracellular | - | CTPS2 | -
prot_Q9NRF9_exchange | -> prot_Q9NRF9 | extracellular | - | POLE3 | -
prot_Q9NRN7_exchange | -> prot_Q9NRN7 | extracellular | - | AASDHPPT | -
prot_Q9NRX4_exchange | -> prot_Q9NRX4 | extracellular | - | PHPT1 | -
prot_Q9NRZ7_exchange | -> prot_Q9NRZ7 | extracellular | - | AGPAT3 | -
prot_Q9NS00_exchange | -> prot_Q9NS00 | extracellular | - | C1GALT1 | -
prot_Q9NSD9_exchange | -> prot_Q9NSD9 | extracellular | - | FARSB | -
prot_Q9NSE4_exchange | -> prot_Q9NSE4 | extracellular | - | IARS2 | -
prot_Q9NST1_exchange | -> prot_Q9NST1 | extracellular | - | PNPLA3 | -
prot_Q9NTG7_exchange | -> prot_Q9NTG7 | extracellular | - | SIRT3 | -
prot_Q9NTJ4_exchange | -> prot_Q9NTJ4 | extracellular | - | MAN2C1 | -
prot_Q9NTJ5_exchange | -> prot_Q9NTJ5 | extracellular | - | SACM1L | -
prot_Q9NUB1_exchange | -> prot_Q9NUB1 | extracellular | - | ACSS1 | -
prot_Q9NUD9_exchange | -> prot_Q9NUD9 | extracellular | - | PIGV | -
prot_Q9NUE0_exchange | -> prot_Q9NUE0 | extracellular | - | ZDHHC18 | -
prot_Q9NUI1_exchange | -> prot_Q9NUI1 | extracellular | - | DECR2 | -
prot_Q9NUQ2_exchange | -> prot_Q9NUQ2 | extracellular | - | AGPAT5 | -
prot_Q9NUV7_exchange | -> prot_Q9NUV7 | extracellular | - | SPTLC3 | -
prot_Q9NVE7_exchange | -> prot_Q9NVE7 | extracellular | - | PANK4 | -
prot_Q9NVH6_exchange | -> prot_Q9NVH6 | extracellular | - | TMLHE | -
prot_Q9NVP1_exchange | -> prot_Q9NVP1 | extracellular | - | DDX18 | -
prot_Q9NVS9_exchange | -> prot_Q9NVS9 | extracellular | - | PNPO | -
prot_Q9NVU0_exchange | -> prot_Q9NVU0 | extracellular | - | POLR3E | -
prot_Q9NVV4_exchange | -> prot_Q9NVV4 | extracellular | - | MTPAP | -
prot_Q9NW08_exchange | -> prot_Q9NW08 | extracellular | - | POLR3B | -
prot_Q9NWU1_exchange | -> prot_Q9NWU1 | extracellular | - | OXSM | -
prot_Q9NX14_exchange | -> prot_Q9NX14 | extracellular | - | NDUFB11 | -
prot_Q9NX62_exchange | -> prot_Q9NX62 | extracellular | - | IMPAD1 | -
prot_Q9NXA8_exchange | -> prot_Q9NXA8 | extracellular | - | SIRT5 | -
prot_Q9NXE4_exchange | -> prot_Q9NXE4 | extracellular | - | SMPD4 | -
prot_Q9NXR7_exchange | -> prot_Q9NXR7 | extracellular | - | BRE [BABAM2] | -
prot_Q9NY93_exchange | -> prot_Q9NY93 | extracellular | - | DDX21 | -
prot_Q9NYP7_exchange | -> prot_Q9NYP7 | extracellular | - | ELOVL2 | -
prot_Q9NYU1_exchange | -> prot_Q9NYU1 | extracellular | - | UGGT2 | -
prot_Q9NYU2_exchange | -> prot_Q9NYU2 | extracellular | - | UGGT1 | -
prot_Q9NYV4_exchange | -> prot_Q9NYV4 | extracellular | - | CDK12 | -
prot_Q9NZ01_exchange | -> prot_Q9NZ01 | extracellular | - | TECR | -
prot_Q9NZB8_exchange | -> prot_Q9NZB8 | extracellular | - | MOCS1 | -
prot_Q9NZC9_exchange | -> prot_Q9NZC9 | extracellular | - | SMARCAL1 | -
prot_Q9NZJ5_exchange | -> prot_Q9NZJ5 | extracellular | - | EIF2AK3 | -
prot_Q9NZJ9_exchange | -> prot_Q9NZJ9 | extracellular | - | NUDT4 | -
prot_Q9NZL9_exchange | -> prot_Q9NZL9 | extracellular | - | MAT2B | -
prot_Q9P035_exchange | -> prot_Q9P035 | extracellular | - | PTPLAD1 [HACD3] | -
prot_Q9P0J0_exchange | -> prot_Q9P0J0 | extracellular | - | NDUFA13 | -
prot_Q9P0Z9_exchange | -> prot_Q9P0Z9 | extracellular | - | PIPOX | -
prot_Q9P289_exchange | -> prot_Q9P289 | extracellular | - | MST4 [STK26] | -
prot_Q9P2D1_exchange | -> prot_Q9P2D1 | extracellular | - | CHD7 | -
prot_Q9P2J5_exchange | -> prot_Q9P2J5 | extracellular | - | LARS | -
prot_Q9P2J9_exchange | -> prot_Q9P2J9 | extracellular | - | PDP2 | -
prot_Q9P2K8_exchange | -> prot_Q9P2K8 | extracellular | - | EIF2AK4 | -
prot_Q9P2R7_exchange | -> prot_Q9P2R7 | extracellular | - | SUCLA2 | -
prot_Q9P2T1_exchange | -> prot_Q9P2T1 | extracellular | - | GMPR2 | -
prot_Q9P2X0_exchange | -> prot_Q9P2X0 | extracellular | - | DPM3 | -
prot_Q9UBF8_exchange | -> prot_Q9UBF8 | extracellular | - | PI4KB | -
prot_Q9UBM7_exchange | -> prot_Q9UBM7 | extracellular | - | DHCR7 | -
prot_Q9UBP0_exchange | -> prot_Q9UBP0 | extracellular | - | SPAST | -
prot_Q9UBQ0_exchange | -> prot_Q9UBQ0 | extracellular | - | VPS29 | -
prot_Q9UBQ6_exchange | -> prot_Q9UBQ6 | extracellular | - | EXTL2 | -
prot_Q9UBQ7_exchange | -> prot_Q9UBQ7 | extracellular | - | GRHPR | -
prot_Q9UBS0_exchange | -> prot_Q9UBS0 | extracellular | - | RPS6KB2 | -
prot_Q9UBV7_exchange | -> prot_Q9UBV7 | extracellular | - | B4GALT7 | -
prot_Q9UDR5_exchange | -> prot_Q9UDR5 | extracellular | - | AASS | -
prot_Q9UDW1_exchange | -> prot_Q9UDW1 | extracellular | - | UQCR10 | -
prot_Q9UEW8_exchange | -> prot_Q9UEW8 | extracellular | - | STK39 | -
prot_Q9UF12_exchange | -> prot_Q9UF12 | extracellular | - | PRODH2 | -
prot_Q9UG56_exchange | -> prot_Q9UG56 | extracellular | - | PISD | -
prot_Q9UGM6_exchange | -> prot_Q9UGM6 | extracellular | - | WARS2 | -
prot_Q9UHD2_exchange | -> prot_Q9UHD2 | extracellular | - | TBK1 | -
prot_Q9UHG3_exchange | -> prot_Q9UHG3 | extracellular | - | PCYOX1 | -
prot_Q9UHI6_exchange | -> prot_Q9UHI6 | extracellular | - | DDX20 | -
prot_Q9UHK6_exchange | -> prot_Q9UHK6 | extracellular | - | AMACR | -
prot_Q9UHN1_exchange | -> prot_Q9UHN1 | extracellular | - | POLG2 | -
prot_Q9UHY7_exchange | -> prot_Q9UHY7 | extracellular | - | ENOPH1 | -
prot_Q9UI09_exchange | -> prot_Q9UI09 | extracellular | - | NDUFA12 | -
prot_Q9UI12_exchange | -> prot_Q9UI12 | extracellular | - | ATP6V1H | -
prot_Q9UI17_exchange | -> prot_Q9UI17 | extracellular | - | DMGDH | -
prot_Q9UI32_exchange | -> prot_Q9UI32 | extracellular | - | GLS2 | -
prot_Q9UJ14_exchange | -> prot_Q9UJ14 | extracellular | - | GGT7 | -
prot_Q9UJ70_exchange | -> prot_Q9UJ70 | extracellular | - | NAGK | -
prot_Q9UJV9_exchange | -> prot_Q9UJV9 | extracellular | - | DDX41 | -
prot_Q9UKG9_exchange | -> prot_Q9UKG9 | extracellular | - | CROT | -
prot_Q9UKI8_exchange | -> prot_Q9UKI8 | extracellular | - | TLK1 | -
prot_Q9UKK9_exchange | -> prot_Q9UKK9 | extracellular | - | NUDT5 | -
prot_Q9UKM7_exchange | -> prot_Q9UKM7 | extracellular | - | MAN1B1 | -
prot_Q9UKU7_exchange | -> prot_Q9UKU7 | extracellular | - | ACAD8 | -
prot_Q9UKX7_exchange | -> prot_Q9UKX7 | extracellular | - | NUP50 | -
prot_Q9UL12_exchange | -> prot_Q9UL12 | extracellular | - | SARDH | -
prot_Q9UL54_exchange | -> prot_Q9UL54 | extracellular | - | TAOK2 | -
prot_Q9ULC5_exchange | -> prot_Q9ULC5 | extracellular | - | ACSL5 | -
prot_Q9ULV0_exchange | -> prot_Q9ULV0 | extracellular | - | MYO5B | -
prot_Q9UM21_exchange | -> prot_Q9UM21 | extracellular | - | MGAT4A | -
prot_Q9UNI6_exchange | -> prot_Q9UNI6 | extracellular | - | DUSP12 | -
prot_Q9UNW1_exchange | -> prot_Q9UNW1 | extracellular | - | MINPP1 | -
prot_Q9Y223_exchange | -> prot_Q9Y223 | extracellular | - | GNE | -
prot_Q9Y230_exchange | -> prot_Q9Y230 | extracellular | - | RUVBL2 | -
prot_Q9Y234_exchange | -> prot_Q9Y234 | extracellular | - | LIPT1 | -
prot_Q9Y285_exchange | -> prot_Q9Y285 | extracellular | - | FARSA | -
prot_Q9Y2E5_exchange | -> prot_Q9Y2E5 | extracellular | - | MAN2B2 | -
prot_Q9Y2Q3_exchange | -> prot_Q9Y2Q3 | extracellular | - | GSTK1 | -
prot_Q9Y2S0_exchange | -> prot_Q9Y2S0 | extracellular | - | POLR1D | -
prot_Q9Y2S7_exchange | -> prot_Q9Y2S7 | extracellular | - | POLD4 | -
prot_Q9Y2Z4_exchange | -> prot_Q9Y2Z4 | extracellular | - | YARS2 | -
prot_Q9Y2Z9_exchange | -> prot_Q9Y2Z9 | extracellular | - | COQ6 | -
prot_Q9Y303_exchange | -> prot_Q9Y303 | extracellular | - | AMDHD2 | -
prot_Q9Y305_exchange | -> prot_Q9Y305 | extracellular | - | ACOT9 | -
prot_Q9Y315_exchange | -> prot_Q9Y315 | extracellular | - | DERA | -
prot_Q9Y365_exchange | -> prot_Q9Y365 | extracellular | - | STARD10 | -
prot_Q9Y371_exchange | -> prot_Q9Y371 | extracellular | - | SH3GLB1 | -
prot_Q9Y3D8_exchange | -> prot_Q9Y3D8 | extracellular | - | TAF9 [AK6] | -
prot_Q9Y3L3_exchange | -> prot_Q9Y3L3 | extracellular | - | SH3BP1 | -
prot_Q9Y487_exchange | -> prot_Q9Y487 | extracellular | - | ATP6V0A2 | -
prot_Q9Y5B0_exchange | -> prot_Q9Y5B0 | extracellular | - | CTDP1 | -
prot_Q9Y5K8_exchange | -> prot_Q9Y5K8 | extracellular | - | ATP6V1D | -
prot_Q9Y5P4_exchange | -> prot_Q9Y5P4 | extracellular | - | COL4A3BP | -
prot_Q9Y5P6_exchange | -> prot_Q9Y5P6 | extracellular | - | GMPPB | -
prot_Q9Y5S2_exchange | -> prot_Q9Y5S2 | extracellular | - | CDC42BPB | -
prot_Q9Y5Z9_exchange | -> prot_Q9Y5Z9 | extracellular | - | UBIAD1 | -
prot_Q9Y617_exchange | -> prot_Q9Y617 | extracellular | - | PSAT1 | -
prot_Q9Y672_exchange | -> prot_Q9Y672 | extracellular | - | ALG6 | -
prot_Q9Y673_exchange | -> prot_Q9Y673 | extracellular | - | ALG5 | -
prot_Q9Y6A9_exchange | -> prot_Q9Y6A9 | extracellular | - | SPCS1 | -
prot_Q9Y6E0_exchange | -> prot_Q9Y6E0 | extracellular | - | STK24 | -
prot_Q9Y6K0_exchange | -> prot_Q9Y6K0 | extracellular | - | CEPT1 | -
prot_Q9Y6K1_exchange | -> prot_Q9Y6K1 | extracellular | - | DNMT3A | -
prot_Q9Y6M9_exchange | -> prot_Q9Y6M9 | extracellular | - | NDUFB9 | -
prot_Q9Y6R4_exchange | -> prot_Q9Y6R4 | extracellular | - | MAP3K4 | -
prot_Q9Y6V7_exchange | -> prot_Q9Y6V7 | extracellular | - | DDX49 | -